EMBL GEMs Bifidobacterium thermophilum RBL67: Murein Recycling
Organism: Bifidobacterium thermophilum RBL67
3 reactions and 1 gene.
The model file names no subsystems; reactions are grouped by the subsystem or pathway that their identifiers have in BiGG, VMH, KEGG or MetaCyc, so a group may be only a fragment of its pathway.

reaction | equation | compartment | EC | gene rule | PMID
Murein D,D-endopeptidase (murein4px4p) (periplasm) | H2O + Two disacharide linked murein units, tetrapeptide corsslinked tetrapeptide (A2pm->D-ala) (middle of chain) => Two linked disacharide tetrapeptide murein units (uncrosslinked, middle of chain) | periplasm | - | dacB [WP_044282242_1] | -
Murein lytic transglycosylase (murein4p4p) (periplasm) | Two linked disacharide tetrapeptide murein units (uncrosslinked, middle of chain) => 2 N-Acetyl-D-glucosamine(anhydrous)N-Acetylmuramyl-tetrapeptide | periplasm | - | - | -
N-Acetyl-D-glucosamine(anhydrous)N-Acetylmuramyl-tetrapeptide amidase (periplasm) | N-Acetyl-D-glucosamine(anhydrous)N-Acetylmuramyl-tetrapeptide + H2O => L-alanine-D-glutamate-meso-2,6-diaminoheptanedioate-D-alanine + N-Acetyl-D-glucosamine(anhydrous)N-Acetylmuramic acid | periplasm | - | - | -